One subsystem of bin_003 (David-Lee86/min-com-choc), a genome-scale metabolic model of an organism or community that the file does not name: 3 reactions and 2 genes.

1. D-Glucarate hydro-lyase
   D-glucarate -> 5-dehydro-4-deoxy-D-glucarate + H2O  (cytosol)
   Genes: (bin_003_contig6_255495_256841_+) or (bin_003_contig6_256852_258183_+)

2. 5-Dehydro-4-deoxy-D-glucarate hydro-lyase (decarboxylating)
   H+ + 5-dehydro-4-deoxy-D-glucarate -> CO2 + H2O + 2,5-dioxopentanoate  (cytosol)

3. 2,5-dioxopentanoate:NADP+ 5-oxidoreductase
   2,5-dioxopentanoate + H2O + NADP+ -> 2-oxoglutarate + NADPH + 2 H+  (cytosol)

Genes: bin_003_contig6_255495_256841_+, bin_003_contig6_256852_258183_+

Subsystem: D-glucarate degradation II